Fructose and mannose metabolism in Listeria monocytogenes serotype 7
Subsystem of Listeria_monocytogenes_serotype_7_SLCC_2482 (opencobra/cobratoolbox), a genome-scale metabolic model of Listeria monocytogenes serotype 7. It holds 8 reactions and 10 genes.

1. D-Fructose 1-phosphate D-glyceraldehyde-3-phosphate-lyase, EC 4.1.2.13
   D-Fructose 1-phosphate <-> D-Glyceraldehyde + Dihydroxyacetone phosphate  (cytosol)
   Genes: 863767.5.peg.2199 or 863767.5.peg.2567

2. Rhamnulose-1-phosphate aldolase, EC 4.1.2.19
   L-Rhamnulose 1-phosphate <-> Dihydroxyacetone phosphate + (S)-lactaldehyde  (cytosol)
   Genes: 863767.5.peg.2873

3. hexokinase (D-fructose:ATP), EC 2.7.1.1, 2.7.1.4
   ATP + D-Fructose -> H+ + ADP + D-Fructose 6-phosphate  (cytosol)
   Genes: 863767.5.peg.825 or 863767.5.peg.861

4. mannose-6-phosphate isomerase, EC 5.3.1.8
   D-Mannose 6-phosphate <-> D-Fructose 6-phosphate  (cytosol)
   Genes: 863767.5.peg.2175

5. sorbitol-6-phosphate dehydrogenase, EC 1.1.1.140
   NAD+ + D-Sorbitol 6-phosphate <-> H+ + NADH + D-Fructose 6-phosphate  (cytosol)
   Genes: 863767.5.peg.553

6. phosphomannomutase, EC 5.4.2.8
   D-Mannose 1-phosphate <-> D-Mannose 6-phosphate  (cytosol)
   Genes: 863767.5.peg.2485

7. L-rhamnose isomerase, EC 5.3.1.14
   L-Rhamnose <-> L-Rhamnulose  (cytosol)
   Genes: 863767.5.peg.2874

8. rhamnulokinase, EC 2.7.1.5
   ATP + L-Rhamnulose -> H+ + ADP + L-Rhamnulose 1-phosphate  (cytosol)
   Genes: 863767.5.peg.2875

Genes: 863767.5.peg.2199, 863767.5.peg.2567, 863767.5.peg.825, 863767.5.peg.861, 863767.5.peg.2175, 863767.5.peg.2485, 863767.5.peg.2874, 863767.5.peg.2875, 863767.5.peg.2873, 863767.5.peg.553